A KEGG organism pathway
Organism: Thalassospira lucentensis (Prokaryotes > Bacteria > Alphaproteobacteria > Thalassospira) (part 2 of 2)
Genes are placed on KEGG's reference pathway by orthology. The organism may not use every step.

## Further reactions
  (S)-3-Hydroxybutanoyl-CoA <=> Acetoacetyl-CoA. (S)-3-Hydroxybutanoyl-CoA + NADP+ <=> Acetoacetyl-CoA + NADPH + H+ (R01976, EC 1.1.1.157). Catalysed by 3-hydroxybutyryl-CoA dehydrogenase: R1T41_05220.
  L-Glutamate <=> L-Glutamine. 2 L-Glutamate + NADP+ <=> L-Glutamine + 2-Oxoglutarate + NADPH + H+ (R00114, EC 1.4.1.13). Catalysed by glutamate synthase (NADPH) large chain: gltB; glutamate synthase (NADPH) small chain: R1T41_05500.
  L-Glutamate <=> 2-Oxoglutarate. L-Glutamate + NAD+ + H2O <=> 2-Oxoglutarate + Ammonia + NADH + H+ (R00243, EC 1.4.1.2). Catalysed by glutamate dehydrogenase: R1T41_06440.
  2-Oxoglutarate <=> Succinyl-CoA. 2-Oxoglutarate + CoA + NAD+ <=> Succinyl-CoA + CO2 + NADH + H+ (R08549, EC 1.2.1.105). Catalysed by 2-oxoglutarate dehydrogenase E1 component: R1T41_09690; dihydrolipoyl dehydrogenase: lpdA; 2-oxoglutarate dehydrogenase E2 component (dihydrolipoamide succinyltransferase): odhB (R1T41_09685).
  4-Aminobutanoate <=> Succinate semialdehyde. 4-Aminobutanoate + Pyruvate <=> Succinate semialdehyde + L-Alanine (R10178, EC 2.6.1.96). Catalysed by 4-aminobutyrate---pyruvate transaminase: R1T41_15360.
  L-Glutamate <=> L-Glutamyl-tRNA(Glu). tRNA(Glu) + L-Glutamate + ATP <=> L-Glutamyl-tRNA(Glu) + Diphosphate + AMP (R05578, EC 6.1.1.17). Catalysed by glutamyl-tRNA synthetase: gltX (R1T41_12045), gltX (R1T41_18960).
  L-Glutamyl-tRNA(Glu) <=> (S)-4-Amino-5-oxopentanoate. L-Glutamyl-tRNA(Glu) + NADPH + H+ <=> (S)-4-Amino-5-oxopentanoate + tRNA(Glu) + NADP+ (R04109, EC 1.2.1.70). Catalysed by glutamyl-tRNA reductase: hemA (R1T41_02295).
  5-Aminolevulinate <=> Porphobilinogen. 2 5-Aminolevulinate <=> Porphobilinogen + 2 H2O (R00036, EC 4.2.1.24). Catalysed by porphobilinogen synthase: hemB (R1T41_18630).
  Porphobilinogen <=> Hydroxymethylbilane. 4 Porphobilinogen + H2O <=> Hydroxymethylbilane + 4 Ammonia (R00084, EC 2.5.1.61). Catalysed by hydroxymethylbilane synthase: hemC (R1T41_06690).
  Hydroxymethylbilane <=> Uroporphyrinogen III. Hydroxymethylbilane <=> Uroporphyrinogen III + H2O (R03165, EC 4.2.1.75). Catalysed by uroporphyrinogen-III synthase: R1T41_06695.
  Uroporphyrinogen III <=> Precorrin 2. 2 S-Adenosyl-L-methionine + Uroporphyrinogen III <=> 2 S-Adenosyl-L-homocysteine + Precorrin 2 (R03194, EC 2.1.1.107). Catalysed by uroporphyrin-III C-methyltransferase / precorrin-2 dehydrogenase / sirohydrochlorin ferrochelatase: R1T41_21820; uroporphyrin-III C-methyltransferase: cobA (R1T41_08415).
  Precorrin 2 <=> Sirohydrochlorin. Precorrin 2 + NAD+ <=> Sirohydrochlorin + NADH + H+ (R03947, EC 1.3.1.76). Catalysed by uroporphyrin-III C-methyltransferase / precorrin-2 dehydrogenase / sirohydrochlorin ferrochelatase: R1T41_21820.
  3-Phospho-D-glycerate <=> 3-Phosphonooxypyruvate. 3-Phospho-D-glycerate + NAD+ <=> 3-Phosphonooxypyruvate + NADH + H+ (R01513, EC 1.1.1.95). Catalysed by D-3-phosphoglycerate dehydrogenase / 2-oxoglutarate reductase: R1T41_20660, serA (R1T41_20945).
  Glycerone phosphate <=> Methylglyoxal. Glycerone phosphate <=> Methylglyoxal + Orthophosphate (R01016, EC 4.2.3.3). Catalysed by methylglyoxal synthase: R1T41_09670.
  D-Fructose 6-phosphate <=> D-Fructose 1,6-bisphosphate. Diphosphate + D-Fructose 6-phosphate <=> Orthophosphate + D-Fructose 1,6-bisphosphate (R00764, EC 2.7.1.90). Catalysed by ATP-dependent phosphofructokinase / diphosphate-dependent phosphofructokinase: R1T41_02155.
  D-Ribose 5-phosphate <=> 5-Phospho-alpha-D-ribose 1-diphosphate. ATP + D-Ribose 5-phosphate <=> AMP + 5-Phospho-alpha-D-ribose 1-diphosphate (R01049, EC 2.7.6.1). Catalysed by ribose-phosphate pyrophosphokinase: R1T41_04040.
  D-Lysine <=> 6-Amino-2-oxohexanoate. D-Lysine + 2-Oxo acid <=> 6-Amino-2-oxohexanoate + D-Amino acid (R02851, EC 2.6.1.21). Catalysed by D-alanine transaminase: R1T41_13515.
  L-Serine <=> O-Acetyl-L-serine. L-Serine + Acetyl-CoA <=> O-Acetyl-L-serine + CoA (R00586, EC 2.3.1.30). Catalysed by serine O-acetyltransferase: cysE (R1T41_20775).
  L-Serine <=> 5,10-Methylenetetrahydromethanopterin. L-Serine + 5,6,7,8-Tetrahydromethanopterin <=> 5,10-Methylenetetrahydromethanopterin + Glycine + H2O (R09099, EC 2.1.2.1). Catalysed by glycine hydroxymethyltransferase: glyA.
  2-Phospho-D-glycerate <=> 3-Phospho-D-glycerate (R01518, EC 5.4.2.12). Catalysed by 2,3-bisphosphoglycerate-independent phosphoglycerate mutase: gpmI (R1T41_10220).
  alpha-D-Glucose 6-phosphate <=> beta-D-Fructose 6-phosphate (R02740, EC 5.3.1.9). Catalysed by glucose-6-phosphate isomerase: pgi.
  Homogentisate <=> 4-Maleylacetoacetate. Homogentisate + Oxygen <=> 4-Maleylacetoacetate (R02519, EC 1.13.11.5). Catalysed by homogentisate 1,2-dioxygenase: R1T41_04665, hmgA (R1T41_11020).
  4-Maleylacetoacetate <=> 4-Fumarylacetoacetate (R03181, EC 5.2.1.2). Catalysed by maleylacetoacetate isomerase: maiA (R1T41_11030).
  3-Fumarylpyruvate <=> Fumarate + Pyruvate. 3-Fumarylpyruvate + H2O <=> Fumarate + Pyruvate (R01085, EC 3.7.1.20). Catalysed by fumarylpyruvate hydrolase: R1T41_11400.
  4-Hydroxybenzoate <=> Phenol. 4-Hydroxybenzoate <=> Phenol + CO2 (R01238, EC 4.1.1.61). Catalysed by flavin prenyltransferase: R1T41_02145.
  3,4-Dihydroxybenzoate <=> 3-Carboxy-cis,cis-muconate. 3,4-Dihydroxybenzoate + Oxygen <=> 3-Carboxy-cis,cis-muconate (R01631, EC 1.13.11.3). Catalysed by protocatechuate 3,4-dioxygenase, alpha subunit: pcaG (R1T41_19890); protocatechuate 3,4-dioxygenase, beta subunit: pcaH (R1T41_19895).
  Formate <=> CO2. Formate + NAD+ <=> H+ + CO2 + NADH (R00519, EC 1.17.1.9). Catalysed by formate dehydrogenase major subunit: fdhF (R1T41_01350); formate dehydrogenase iron-sulfur subunit: R1T41_01355; formate dehydrogenase subunit delta: R1T41_01345; formate dehydrogenase subunit gamma: R1T41_01360.
  4-Hydroxybenzoate <=> 3,4-Dihydroxybenzoate. 4-Hydroxybenzoate + Oxygen + NADPH + H+ <=> 3,4-Dihydroxybenzoate + NADP+ + H2O (R01298, EC 1.14.13.2). Catalysed by p-hydroxybenzoate 3-monooxygenase: pobA (R1T41_20025).
  4-Hydroxybenzoate <=> 4-Hydroxybenzoyl-CoA. 4-Hydroxybenzoyl-CoA + H2O <=> 4-Hydroxybenzoate + CoA (R01301, EC 3.1.2.23). Catalysed by 4-hydroxybenzoyl-CoA thioesterase: R1T41_01585.
  Formaldehyde <=> Formate. Formaldehyde + NAD+ + H2O <=> Formate + NADH + H+ (R00604, EC 1.2.1.46). Catalysed by glutathione-independent formaldehyde dehydrogenase: fdhA (R1T41_21920).
  S-(Hydroxymethyl)glutathione <=> S-Formylglutathione. S-(Hydroxymethyl)glutathione + NAD+ <=> S-Formylglutathione + NADH + H+ (R06983, EC 1.1.1.284). Catalysed by S-(hydroxymethyl)glutathione dehydrogenase / alcohol dehydrogenase: R1T41_05745.
  S-Formylglutathione <=> Formate. S-Formylglutathione + H2O <=> Formate + Glutathione (R00527, EC 3.1.2.12). Catalysed by S-formylglutathione hydrolase: fghA (R1T41_05750).
  D-Gluconic acid <=> 6-Phospho-D-gluconate. ATP + D-Gluconic acid <=> ADP + 6-Phospho-D-gluconate (R01737, EC 2.7.1.12). Catalysed by gluconokinase: R1T41_12010.
  2-Dehydro-3-deoxy-D-gluconate <=> (4S)-4,6-Dihydroxy-2,5-dioxohexanoate. 2-Dehydro-3-deoxy-D-gluconate + NAD+ <=> (4S)-4,6-Dihydroxy-2,5-dioxohexanoate + NADH + H+ (R01542, EC 1.1.1.127). Catalysed by 2-dehydro-3-deoxy-D-gluconate 5-dehydrogenase: kduD (R1T41_01820).
  L-Aspartate 4-semialdehyde <=> (2S,4S)-4-Hydroxy-2,3,4,5-tetrahydrodipicolinate. L-Aspartate 4-semialdehyde + Pyruvate <=> (2S,4S)-4-Hydroxy-2,3,4,5-tetrahydrodipicolinate + H2O (R10147, EC 4.3.3.7). Catalysed by 4-hydroxy-tetrahydrodipicolinate synthase: R1T41_01310, dapA (R1T41_18820), dapA (R1T41_20310).
  Ectoine <=> 5-Hydroxyectoine. Ectoine + 2-Oxoglutarate + Oxygen <=> 5-Hydroxyectoine + Succinate + CO2 (R08050, EC 1.14.11.55). Catalysed by ectoine hydroxylase: thpD (R1T41_14055).
  5-Hydroxyectoine <=> (2S,3S)-2-Acetamido-3-hydroxy-4-aminobutyrate. 5-Hydroxyectoine + H2O <=> (2S,3S)-2-Acetamido-3-hydroxy-4-aminobutyrate (R13638, EC 3.5.4.44). Catalysed by ectoine hydrolase: doeA.
  (2S,3S)-2-Acetamido-3-hydroxy-4-aminobutyrate <=> 4-Amino-L-allothreonine. (2S,3S)-2-Acetamido-3-hydroxy-4-aminobutyrate + H2O <=> 4-Amino-L-allothreonine + Acetate (R13639, EC 3.5.1.125). Catalysed by N2-acetyl-L-2,4-diaminobutanoate deacetylase: doeB.
  3-Hydroxypimeloyl-CoA <=> 3-Oxopimeloyl-CoA. 3-Hydroxypimeloyl-CoA + NAD+ <=> 3-Oxopimeloyl-CoA + NADH + H+ (R05305, EC 1.1.1.35). Catalysed by 3-hydroxyacyl-CoA dehydrogenase: R1T41_01660, R1T41_06875.
  3-Oxopimeloyl-CoA <=> Glutaryl-CoA. 3-Oxopimeloyl-CoA + CoA <=> Glutaryl-CoA + Acetyl-CoA (R05586, EC 2.3.1.16). Catalysed by acetyl-CoA acyltransferase: R1T41_06870.
  Xanthine <=> Urate. Xanthine + NAD+ + H2O <=> Urate + NADH + H+ (R02103, EC 1.17.1.4). Catalysed by xanthine dehydrogenase small subunit: xdhA (R1T41_05915); xanthine dehydrogenase large subunit: xdhB (R1T41_05910).
  5-Hydroxyisourate <=> 5-Hydroxy-2-oxo-4-ureido-2,5-dihydro-1H-imidazole-5-carboxylate. 5-Hydroxyisourate + H2O <=> 5-Hydroxy-2-oxo-4-ureido-2,5-dihydro-1H-imidazole-5-carboxylate (R06601, EC 3.5.2.17). Catalysed by 5-hydroxyisourate hydrolase: uraH (R1T41_05920).
  (S)-Allantoin <=> Allantoate. (S)-Allantoin + H2O <=> Allantoate (R02425, EC 3.5.2.5). Catalysed by allantoinase: puuE (R1T41_05925).
  Allantoate <=> (S)-Ureidoglycolate + Urea. Allantoate + H2O <=> (S)-Ureidoglycolate + Urea (R02422, EC 3.5.3.4). Catalysed by allantoicase: alc (R1T41_05935).
  Urea <=> HCO3- + Ammonia. Urea + 2 H2O <=> HCO3- + 2 Ammonia (R13420, EC 3.5.1.5). Catalysed by urease subunit alpha: ureC (R1T41_05785); urease subunit beta: R1T41_05790; urease subunit gamma: R1T41_05795.
  Ammonia <=> L-Glutamine. ATP + L-Glutamate + Ammonia <=> ADP + Orthophosphate + L-Glutamine (R00253, EC 6.3.1.2). Catalysed by glutamine synthetase: R1T41_09755, R1T41_15825, R1T41_17580, R1T41_19635, glnA (R1T41_20535).
  (S)-Allantoin <=> (R)(-)-Allantoin (R03925, EC 5.1.99.3). Catalysed by allantoin racemase: R1T41_06950.
  Acrylic acid <=> Propenoyl-CoA. Acetyl-CoA + Acrylic acid <=> Acetate + Propenoyl-CoA (R05509, EC 2.8.3.12). Catalysed by glutaconate CoA-transferase, subunit A: R1T41_19885; glutaconate CoA-transferase, subunit B: R1T41_19880.
  3'-Phosphoadenylyl sulfate <=> Adenylyl sulfate. 3'-Phosphoadenylyl sulfate + H2O <=> Adenylyl sulfate + Orthophosphate (R00508, EC 3.1.3.7). Catalysed by 3'(2'), 5'-bisphosphate nucleotidase: cysQ (R1T41_14865).
  O-Succinyl-L-homoserine + Hydrogen sulfide <=> L-Homocysteine + Succinate (R01288, EC 2.5.1.48, 2.5.1.-). Catalysed by cystathionine gamma-synthase: R1T41_16640; O-succinylhomoserine sulfhydrylase: metZ (R1T41_09285).
  Anthranilate <=> Anthraniloyl-CoA. ATP + Anthranilate + CoA <=> AMP + Diphosphate + Anthraniloyl-CoA (R00982, EC 6.2.1.32). Catalysed by 2-aminobenzoate-CoA ligase: R1T41_01625.
  Anthraniloyl-CoA <=> 2-Amino-5-oxocyclohex-1-enecarbonyl-CoA. Anthraniloyl-CoA + Oxygen + 2 NADH + 2 H+ <=> 2-Amino-5-oxocyclohex-1-enecarbonyl-CoA + H2O + 2 NAD+ (R03998, EC 1.14.13.40). Catalysed by anthraniloyl-CoA monooxygenase: R1T41_01650.
  Anthraniloyl-CoA <=> 2-Amino-5-oxocyclohex-1-enecarbonyl-CoA. Anthraniloyl-CoA + Oxygen + 2 NADPH + 2 H+ <=> 2-Amino-5-oxocyclohex-1-enecarbonyl-CoA + H2O + 2 NADP+ (R03999, EC 1.14.13.40). Catalysed by anthraniloyl-CoA monooxygenase: R1T41_01650.
  Thiosulfate <=> Sulfite. Thiosulfate + Cyanide ion <=> Sulfite + Thiocyanate (R01931, EC 2.8.1.1). Catalysed by thiosulfate/3-mercaptopyruvate sulfurtransferase: R1T41_13670, sseA (R1T41_16810).
  D-Glucose 1-phosphate <=> UDP-glucose. UTP + D-Glucose 1-phosphate <=> Diphosphate + UDP-glucose (R00289, EC 2.7.7.9). Catalysed by UTP--glucose-1-phosphate uridylyltransferase: galU (R1T41_21005).
  UDP-glucose <=> UDP-glucuronate. UDP-glucose + H2O + 2 NAD+ <=> UDP-glucuronate + 2 NADH + 2 H+ (R00286, EC 1.1.1.22). Catalysed by UDPglucose 6-dehydrogenase: R1T41_04400, R1T41_21000.
  O-Phospho-L-serine <=> L-Serine. O-Phospho-L-serine + H2O <=> L-Serine + Orthophosphate (R00582, EC 3.1.3.3). Catalysed by phosphoserine phosphatase: serB (R1T41_02650).
  Ethanol <=> Acetaldehyde. Ethanol + NAD+ <=> Acetaldehyde + NADH + H+ (R00754, EC 1.1.1.1). Catalysed by alcohol dehydrogenase: R1T41_03980; S-(hydroxymethyl)glutathione dehydrogenase / alcohol dehydrogenase: R1T41_05745; alcohol dehydrogenase, propanol-preferring: R1T41_03980, adhP (R1T41_20820).
  D-Fructose 1-phosphate <=> Glycerone phosphate. D-Fructose 1-phosphate <=> Glycerone phosphate + D-Glyceraldehyde (R02568, EC 4.1.2.13). Catalysed by fructose-bisphosphate aldolase, class II: fbaA.
  alpha-D-Glucose <=> beta-D-Glucose (R01602, EC 5.1.3.3). Catalysed by aldose 1-epimerase: R1T41_01205, R1T41_20175.
  D-Glucono-1,5-lactone <=> D-Gluconic acid. D-Glucono-1,5-lactone + H2O <=> D-Gluconic acid (R01519, EC 3.1.1.17). Catalysed by gluconolactonase: R1T41_13100.
  beta-D-Glucose <=> beta-D-Glucose 6-phosphate. ATP + beta-D-Glucose <=> ADP + beta-D-Glucose 6-phosphate (R01600, EC 2.7.1.2). Catalysed by glucokinase: glk (R1T41_14330).
  alpha-D-Glucose <=> alpha-D-Glucose 6-phosphate. ATP + alpha-D-Glucose <=> ADP + alpha-D-Glucose 6-phosphate (R01786, EC 2.7.1.2). Catalysed by glucokinase: glk.
  Butanoyl-CoA <=> Crotonoyl-CoA. Butanoyl-CoA + FAD <=> FADH2 + Crotonoyl-CoA (R01175, EC 1.3.8.1). Catalysed by butyryl-CoA dehydrogenase: R1T41_06055.
  myo-Inositol <=> 2,4,6/3,5-Pentahydroxycyclohexanone. myo-Inositol + NAD+ <=> 2,4,6/3,5-Pentahydroxycyclohexanone + NADH + H+ (R01183, EC 1.1.1.18). Catalysed by myo-inositol 2-dehydrogenase / D-chiro-inositol 1-dehydrogenase: iolG (R1T41_01665).
  2,4,6/3,5-Pentahydroxycyclohexanone <=> 3D-3,5/4-Trihydroxycyclohexane-1,2-dione. 2,4,6/3,5-Pentahydroxycyclohexanone <=> 3D-3,5/4-Trihydroxycyclohexane-1,2-dione + H2O (R02782, EC 4.2.1.44). Catalysed by inosose dehydratase: iolE (R1T41_01675).
  3D-3,5/4-Trihydroxycyclohexane-1,2-dione <=> 5-Deoxy-D-glucuronate. 3D-3,5/4-Trihydroxycyclohexane-1,2-dione + H2O <=> 5-Deoxy-D-glucuronate (R08603, EC 3.7.1.22). Catalysed by 3D-(3,5/4)-trihydroxycyclohexane-1,2-dione acylhydrolase (decyclizing): iolD (R1T41_01680).
  5-Deoxy-D-glucuronate <=> 2-Deoxy-5-keto-D-gluconic acid (R08503, EC 5.3.1.30). Catalysed by 5-deoxy-glucuronate isomerase: iolB (R1T41_01670).
  2-Deoxy-5-keto-D-gluconic acid <=> 2-Deoxy-5-keto-D-gluconic acid 6-phosphate. 2-Deoxy-5-keto-D-gluconic acid + ATP <=> 2-Deoxy-5-keto-D-gluconic acid 6-phosphate + ADP (R05661, EC 2.7.1.92). Catalysed by 5-dehydro-2-deoxygluconokinase: iolC (R1T41_01685).
  Benzoyl phosphate <=> Benzoate. Benzoyl phosphate + H2O <=> Benzoate + Orthophosphate (R01421, EC 3.6.1.7). Catalysed by acylphosphatase: R1T41_14820.
  Pyridoxine <=> Pyridoxal. Pyridoxine + NADP+ <=> Pyridoxal + NADPH + H+ (R01708, EC 1.1.1.65). Catalysed by pyridoxine 4-dehydrogenase: R1T41_07215.
  Pyridoxamine <=> Pyridoxal. Pyridoxamine + H2O + Oxygen <=> Pyridoxal + Ammonia + Hydrogen peroxide (R01710, EC 1.4.3.5). Catalysed by pyridoxamine 5'-phosphate oxidase: pdxH (R1T41_15315).
  Pyridoxine <=> Pyridoxal. Pyridoxine + Oxygen <=> Pyridoxal + Hydrogen peroxide (R01711, EC 1.4.3.5). Catalysed by pyridoxamine 5'-phosphate oxidase: pdxH.
  L-Homoserine <=> O-Phospho-L-homoserine. ATP + L-Homoserine <=> ADP + O-Phospho-L-homoserine (R01771, EC 2.7.1.39). Catalysed by homoserine kinase type II: R1T41_05115.
  O-Phospho-L-homoserine <=> L-Threonine. O-Phospho-L-homoserine + H2O <=> L-Threonine + Orthophosphate (R01466, EC 4.2.3.1). Catalysed by threonine synthase: thrC (R1T41_05000).
  L-Threonine <=> Glycine. L-Threonine <=> Glycine + Acetaldehyde (R00751, EC 4.1.2.48). Catalysed by threonine aldolase: R1T41_11900, R1T41_11905.
  L-Homoserine <=> L-Aspartate 4-semialdehyde. L-Homoserine + NAD+ <=> L-Aspartate 4-semialdehyde + NADH + H+ (R01773, EC 1.1.1.3). Catalysed by homoserine dehydrogenase: R1T41_16505, R1T41_16770.
  L-Homoserine <=> L-Aspartate 4-semialdehyde. L-Homoserine + NADP+ <=> L-Aspartate 4-semialdehyde + NADPH + H+ (R01775, EC 1.1.1.3). Catalysed by homoserine dehydrogenase: R1T41_16505, R1T41_16770.
  L-Homoserine <=> O-Succinyl-L-homoserine. Succinyl-CoA + L-Homoserine <=> CoA + O-Succinyl-L-homoserine (R01777, EC 2.3.1.46). Catalysed by homoserine O-acetyltransferase/O-succinyltransferase: R1T41_05315.
  2,4-Diketo-3-deoxy-L-fuconate <=> (S)-Lactate. 2,4-Diketo-3-deoxy-L-fuconate + H2O <=> (S)-Lactate + Pyruvate (R10691, EC 3.7.1.26). Catalysed by 2,4-didehydro-3-deoxy-L-rhamnonate hydrolase: R1T41_01225.
  D-Mannonate <=> D-Fructuronate. D-Mannonate + NAD+ <=> D-Fructuronate + NADH + H+ (R02454, EC 1.1.1.57). Catalysed by fructuronate reductase: R1T41_10820.
  epsilon-Caprolactone <=> 6-Hydroxyhexanoic acid. epsilon-Caprolactone + H2O <=> 6-Hydroxyhexanoic acid (R03751, EC 3.1.1.17). Catalysed by gluconolactonase: R1T41_13100.
  N-Succinyl-LL-2,6-diaminoheptanedioate <=> LL-2,6-Diaminoheptanedioate. N-Succinyl-LL-2,6-diaminoheptanedioate + H2O <=> Succinate + LL-2,6-Diaminoheptanedioate (R02734, EC 3.5.1.18). Catalysed by succinyl-diaminopimelate desuccinylase: dapE (R1T41_09065).
  LL-2,6-Diaminoheptanedioate <=> meso-2,6-Diaminoheptanedioate (R02735, EC 5.1.1.7). Catalysed by diaminopimelate epimerase: dapF (R1T41_10165).
  meso-2,6-Diaminoheptanedioate <=> L-Lysine. meso-2,6-Diaminoheptanedioate <=> L-Lysine + CO2 (R00451, EC 4.1.1.20). Catalysed by diaminopimelate decarboxylase: lysA (R1T41_05250).
  2-Carboxy-2,5-dihydro-5-oxofuran-2-acetate <=> 3-Carboxy-cis,cis-muconate (R03307, EC 5.5.1.2). Catalysed by 3-carboxy-cis,cis-muconate cycloisomerase: R1T41_19870.
  2-Carboxy-2,5-dihydro-5-oxofuran-2-acetate <=> 2-Oxo-2,3-dihydrofuran-5-acetate. 2-Carboxy-2,5-dihydro-5-oxofuran-2-acetate <=> 2-Oxo-2,3-dihydrofuran-5-acetate + CO2 (R03470, EC 4.1.1.44). Catalysed by 4-carboxymuconolactone decarboxylase: R1T41_12055, pcaC (R1T41_19900).
  D-Allose 6-phosphate <=> D-Allulose 6-phosphate (R09030, EC 5.3.1.6). Catalysed by ribose 5-phosphate isomerase B: rpiB.
  3-Hydroxy-3-(4-methylpent-3-en-1-yl)glutaryl-CoA <=> 7-Methyl-3-oxo-6-octenoyl-CoA. 3-Hydroxy-3-(4-methylpent-3-en-1-yl)glutaryl-CoA <=> 7-Methyl-3-oxo-6-octenoyl-CoA + Acetate (R08090, EC 4.1.3.4). Catalysed by hydroxymethylglutaryl-CoA lyase: R1T41_21110.
  7-Methyl-3-oxo-6-octenoyl-CoA <=> 5-Methylhex-4-enoyl-CoA + Acetyl-CoA. 7-Methyl-3-oxo-6-octenoyl-CoA + CoA <=> 5-Methylhex-4-enoyl-CoA + Acetyl-CoA (R08091, EC 2.3.1.16). Catalysed by acetyl-CoA acyltransferase: R1T41_06870.
  (2E)-5-Methylhexa-2,4-dienoyl-CoA <=> 3-Hydroxy-5-methylhex-4-enoyl-CoA. (2E)-5-Methylhexa-2,4-dienoyl-CoA + H2O <=> 3-Hydroxy-5-methylhex-4-enoyl-CoA (R08093, EC 4.2.1.17). Catalysed by enoyl-CoA hydratase: R1T41_08555.
  5-Methyl-3-oxo-4-hexenoyl-CoA <=> 3-Methylcrotonyl-CoA. 5-Methyl-3-oxo-4-hexenoyl-CoA + CoA <=> 3-Methylcrotonyl-CoA + Acetyl-CoA (R08095, EC 2.3.1.16). Catalysed by acetyl-CoA acyltransferase: R1T41_06870.
  O-Phospho-L-serine <=> 3-Phosphonooxypyruvate. O-Phospho-L-serine + 2-Oxoglutarate <=> 3-Phosphonooxypyruvate + L-Glutamate (R04173, EC 2.6.1.52). Catalysed by phosphoserine aminotransferase: R1T41_17070.
  2,3,4,5-Tetrahydrodipicolinate <=> (2S,4S)-4-Hydroxy-2,3,4,5-tetrahydrodipicolinate. 2,3,4,5-Tetrahydrodipicolinate + NAD+ + H2O <=> (2S,4S)-4-Hydroxy-2,3,4,5-tetrahydrodipicolinate + NADH + H+ (R04198, EC 1.17.1.8). Catalysed by 4-hydroxy-tetrahydrodipicolinate reductase: dapB (R1T41_07210).
  2,3,4,5-Tetrahydrodipicolinate <=> (2S,4S)-4-Hydroxy-2,3,4,5-tetrahydrodipicolinate. 2,3,4,5-Tetrahydrodipicolinate + NADP+ + H2O <=> (2S,4S)-4-Hydroxy-2,3,4,5-tetrahydrodipicolinate + NADPH + H+ (R04199, EC 1.17.1.8). Catalysed by 4-hydroxy-tetrahydrodipicolinate reductase: dapB.
  Protoanemonin <=> cis-Acetylacrylate. Protoanemonin + H2O <=> cis-Acetylacrylate (R05510, EC 3.1.1.45). Catalysed by carboxymethylenebutenolidase: R1T41_01230.
  2,3,4,5-Tetrahydrodipicolinate <=> N-Succinyl-2-L-amino-6-oxoheptanedioate. Succinyl-CoA + 2,3,4,5-Tetrahydrodipicolinate + H2O <=> CoA + N-Succinyl-2-L-amino-6-oxoheptanedioate (R04365, EC 2.3.1.117). Catalysed by 2,3,4,5-tetrahydropyridine-2,6-dicarboxylate N-succinyltransferase: dapD (R1T41_09070).
  N-Succinyl-LL-2,6-diaminoheptanedioate <=> N-Succinyl-2-L-amino-6-oxoheptanedioate. N-Succinyl-LL-2,6-diaminoheptanedioate + 2-Oxoglutarate <=> N-Succinyl-2-L-amino-6-oxoheptanedioate + L-Glutamate (R04475, EC 2.6.1.17). Catalysed by acetylornithine/N-succinyldiaminopimelate aminotransferase: R1T41_08735; N-succinyldiaminopimelate aminotransferase: R1T41_20525.
  cis-4-Carboxymethylenebut-2-en-4-olide <=> 2-Maleylacetate. cis-4-Carboxymethylenebut-2-en-4-olide + H2O <=> 2-Maleylacetate (R03893, EC 3.1.1.45). Catalysed by carboxymethylenebutenolidase: R1T41_01230.
  Chloroacetaldehyde <=> Chloroacetic acid. Chloroacetaldehyde + NAD+ + H2O <=> Chloroacetic acid + NADH + H+ (R05286, EC 1.2.1.3). Catalysed by aldehyde dehydrogenase (NAD+): R1T41_04760, R1T41_04935, R1T41_18660.
  Chloroacetic acid <=> Glycolate. Chloroacetic acid + H2O <=> Glycolate + Hydrochloric acid (R05287, EC 3.8.1.2, 3.8.1.3). Catalysed by 2-haloacid dehalogenase: R1T41_18830; haloacetate dehalogenase: R1T41_13575.
  trans-3-Chloro-2-propene-1-ol <=> trans-3-Chloroallyl aldehyde. trans-3-Chloro-2-propene-1-ol + NAD+ <=> trans-3-Chloroallyl aldehyde + NADH + H+ (R05233, EC 1.1.1.1). Catalysed by alcohol dehydrogenase: R1T41_03980; S-(hydroxymethyl)glutathione dehydrogenase / alcohol dehydrogenase: R1T41_05745; alcohol dehydrogenase, propanol-preferring: R1T41_03980, adhP.
  trans-3-Chloroallyl aldehyde <=> trans-3-Chloroacrylic acid. trans-3-Chloroallyl aldehyde + H2O <=> trans-3-Chloroacrylic acid + 2 H+ (R05237, EC 1.2.1.3). Catalysed by aldehyde dehydrogenase (NAD+): R1T41_04760, R1T41_04935, R1T41_18660.
  cis-3-Chloro-2-propene-1-ol <=> cis-3-Chloroallyl aldehyde. cis-3-Chloro-2-propene-1-ol + NAD+ <=> cis-3-Chloroallyl aldehyde + NADH + H+ (R05234, EC 1.1.1.1). Catalysed by alcohol dehydrogenase: R1T41_03980; S-(hydroxymethyl)glutathione dehydrogenase / alcohol dehydrogenase: R1T41_05745; alcohol dehydrogenase, propanol-preferring: R1T41_03980, adhP.
  cis-3-Chloroallyl aldehyde <=> cis-3-Chloroacrylic acid. cis-3-Chloroallyl aldehyde + H2O <=> cis-3-Chloroacrylic acid + 2 H+ (R05238, EC 1.2.1.3). Catalysed by aldehyde dehydrogenase (NAD+): R1T41_04760, R1T41_04935, R1T41_18660.
  4-Hydroxyphthalate <=> 3-Hydroxybenzoate. 4-Hydroxyphthalate <=> 3-Hydroxybenzoate + CO2 (R05375, EC 4.1.1.55). Catalysed by 4,5-dihydroxyphthalate decarboxylase: R1T41_00605.
  Benzoylacetyl-CoA <=> Benzoyl-CoA. Benzoylacetyl-CoA + CoA <=> Benzoyl-CoA + Acetyl-CoA (R05506, EC 2.3.1.16). Catalysed by acetyl-CoA acyltransferase: R1T41_06870.
  cis-2-Chloro-4-carboxymethylenebut-2-en-1,4-olide <=> 2-Chloromaleylacetate. cis-2-Chloro-4-carboxymethylenebut-2-en-1,4-olide + H2O <=> 2-Chloromaleylacetate (R05511, EC 3.1.1.45). Catalysed by carboxymethylenebutenolidase: R1T41_01230.
  trans-4-Carboxymethylenebut-2-en-4-olide <=> 2-Maleylacetate. trans-4-Carboxymethylenebut-2-en-4-olide + H2O <=> 2-Maleylacetate (R06838, EC 3.1.1.45). Catalysed by carboxymethylenebutenolidase: R1T41_01230.
  Urea-1-carboxylate <=> CO2. Urea-1-carboxylate + H2O <=> 2 CO2 + 2 Ammonia (R00005, EC 3.5.1.54). Catalysed by allophanate hydrolase: atzF (R1T41_10785).
  D-Mannonate <=> 2-Dehydro-3-deoxy-D-gluconate. D-Mannonate <=> 2-Dehydro-3-deoxy-D-gluconate + H2O (R05606, EC 4.2.1.8). Catalysed by mannonate dehydratase: uxuA (R1T41_10815).
  2-Carboxybenzaldehyde <=> Phthalate. 2-Carboxybenzaldehyde + NAD+ + H2O <=> Phthalate + NADH + H+ (R05643, EC 1.2.1.78). Catalysed by 2-formylbenzoate dehydrogenase: R1T41_00625.
  2,5-Dichloro-carboxymethylenebut-2-en-4-olide <=> 2,5-Dichloro-4-oxohex-2-enedioate. 2,5-Dichloro-carboxymethylenebut-2-en-4-olide + H2O <=> 2,5-Dichloro-4-oxohex-2-enedioate (R06835, EC 3.1.1.45). Catalysed by carboxymethylenebutenolidase: R1T41_01230.
  1-Hydroxymethylnaphthalene <=> 1-Naphthaldehyde. 1-Hydroxymethylnaphthalene + NAD+ <=> 1-Naphthaldehyde + NADH + H+ (R06917, EC 1.1.1.1). Catalysed by alcohol dehydrogenase: R1T41_03980; S-(hydroxymethyl)glutathione dehydrogenase / alcohol dehydrogenase: R1T41_05745; alcohol dehydrogenase, propanol-preferring: R1T41_03980, adhP.
  (2-Naphthyl)methanol <=> 2-Naphthaldehyde. (2-Naphthyl)methanol + NAD+ <=> 2-Naphthaldehyde + NADH + H+ (R06927, EC 1.1.1.1). Catalysed by alcohol dehydrogenase: R1T41_03980; S-(hydroxymethyl)glutathione dehydrogenase / alcohol dehydrogenase: R1T41_05745; alcohol dehydrogenase, propanol-preferring: R1T41_03980, adhP.
  Trinitrotoluene <=> 4-Hydroxylamino-2,6-dinitrotoluene. Trinitrotoluene + 2 NADPH + 2 H+ <=> 4-Hydroxylamino-2,6-dinitrotoluene + 2 NADP+ + H2O (R08014, EC 1.-.-.-). Catalysed by N-ethylmaleimide reductase: R1T41_03720, R1T41_16780.
  Trinitrotoluene <=> 4-Hydroxylamino-2,6-dinitrotoluene. Trinitrotoluene + 2 NADH + 2 H+ <=> 4-Hydroxylamino-2,6-dinitrotoluene + 2 NAD+ + H2O (R08017, EC 1.-.-.-). Catalysed by N-ethylmaleimide reductase: R1T41_03720, R1T41_16780.
  Trinitrotoluene <=> 2-Hydroxylamino-4,6-dinitrotoluene. Trinitrotoluene + 2 NADH + 2 H+ <=> 2-Hydroxylamino-4,6-dinitrotoluene + 2 NAD+ + H2O (R08042, EC 1.-.-.-). Catalysed by N-ethylmaleimide reductase: R1T41_03720, R1T41_16780.
  Links (R)-(+)-Citronellal and Citronellate. (R)-(+)-Citronellal + NAD+ + H2O <=> Citronellate + NADH + H+ (R08087, EC 1.2.1.-). Catalysed by citronellol/citronellal dehydrogenase: R1T41_06895.
  Links (S)-(-)-Citronellal and Citronellate. (S)-(-)-Citronellal + NAD+ + H2O <=> Citronellate + NADH + H+ (R08096, EC 1.2.1.-). Catalysed by citronellol/citronellal dehydrogenase: R1T41_06895.
  5-Fluoromuconolactone <=> 2-Maleylacetate. 5-Fluoromuconolactone + H2O <=> 2-Maleylacetate + Hydrofluoric acid (R08120, EC 3.1.1.45). Catalysed by carboxymethylenebutenolidase: R1T41_01230.
  4-Fluoromuconolactone <=> 2-Maleylacetate. 4-Fluoromuconolactone + H2O <=> 2-Maleylacetate + Hydrofluoric acid (R08121, EC 3.1.1.45). Catalysed by carboxymethylenebutenolidase: R1T41_01230.
  2,3,5-Trichlorodienelactone <=> 2,3,5-Trichloromaleylacetate. 2,3,5-Trichlorodienelactone + H2O <=> 2,3,5-Trichloromaleylacetate (R09136, EC 3.1.1.45). Catalysed by carboxymethylenebutenolidase: R1T41_01230.
  3-Chloro-2-methyldienelactone <=> 3-Chloro-2-methylmaleylacetate. 3-Chloro-2-methyldienelactone + H2O <=> 3-Chloro-2-methylmaleylacetate (R09220, EC 3.1.1.45). Catalysed by carboxymethylenebutenolidase: R1T41_01230.
  2-Chloro-5-methyl-cis-dienelactone <=> 2-Chloro-5-methylmaleylacetate. 2-Chloro-5-methyl-cis-dienelactone + H2O <=> 2-Chloro-5-methylmaleylacetate (R09222, EC 3.1.1.45). Catalysed by carboxymethylenebutenolidase: R1T41_01230.
  1D-chiro-Inositol <=> 1-Keto-D-chiro-inositol. 1D-chiro-Inositol + NAD+ <=> 1-Keto-D-chiro-inositol + NADH + H+ (R09951, EC 1.1.1.369). Catalysed by myo-inositol 2-dehydrogenase / D-chiro-inositol 1-dehydrogenase: iolG.
  Links beta-Citronellol and (R)-(+)-Citronellal. beta-Citronellol + NAD+ <=> (R)-(+)-Citronellal + NADH + H+ (R10125, EC 1.1.1.-). Catalysed by citronellol/citronellal dehydrogenase: R1T41_06895.
  Links (-)-Citronellol and (S)-(-)-Citronellal. (-)-Citronellol + NAD+ <=> (S)-(-)-Citronellal + NADH + H+ (R10126, EC 1.1.1.-). Catalysed by citronellol/citronellal dehydrogenase: R1T41_06895.
  Oxamate <=> Ammonia + Oxalate. Oxamate + H2O <=> Oxalate + Ammonia (R11617, EC 3.5.1.126). Catalysed by oxamate amidohydrolase: R1T41_20195.
  3,24-Dioxocholest-4-en-26-oyl-CoA <=> 3-Oxochol-4-en-24-oyl-CoA. 3,24-Dioxocholest-4-en-26-oyl-CoA + CoA <=> 3-Oxochol-4-en-24-oyl-CoA + Propanoyl-CoA (R13467, EC 2.3.1.16). Catalysed by acetyl-CoA acyltransferase: R1T41_06870.
  3,22-Dioxochol-4-en-24-oyl-CoA <=> 3-Oxopregnene-20-carboxyl-CoA. 3,22-Dioxochol-4-en-24-oyl-CoA + CoA <=> 3-Oxopregnene-20-carboxyl-CoA + Acetyl-CoA (R13471, EC 2.3.1.16). Catalysed by acetyl-CoA acyltransferase: R1T41_06870.
  3-[(3aS,4S,5R,7aS)-5-Hydroxy-7a-methyl-1-oxooctahydro-1H-inden-4-yl]-3-oxopropanoyl-CoA <=> (3aS,4S,5R,7aS)-5-Hydroxy-7a-methyl-1-oxooctahydro-1H-indene-4-carboxyl-CoA + Acetyl-CoA. 3-[(3aS,4S,5R,7aS)-5-Hydroxy-7a-methyl-1-oxooctahydro-1H-inden-4-yl]-3-oxopropanoyl-CoA + CoA <=> (3aS,4S,5R,7aS)-5-Hydroxy-7a-methyl-1-oxooctahydro-1H-indene-4-carboxyl-CoA + Acetyl-CoA (R13479, EC 2.3.1.16). Catalysed by acetyl-CoA acyltransferase: R1T41_06870.
  9-Carboxy-6-methyl-3,7-dioxononanoyl-CoA <=> 7-Carboxy-4-methyl-5-oxoheptanoyl-CoA. 9-Carboxy-6-methyl-3,7-dioxononanoyl-CoA + CoA <=> 7-Carboxy-4-methyl-5-oxoheptanoyl-CoA + Acetyl-CoA (R13483, EC 2.3.1.16). Catalysed by acetyl-CoA acyltransferase: R1T41_06870.

## Other genes on the map
  kduI (R1T41_01810): 5-dehydro-4-deoxy-D-glucuronate isomerase [K01815; EC 5.3.1.17]
  R1T41_20735: ferredoxin family 2Fe-2S iron-sulfur cluster binding protein [K04755]

This pathway is Microbial metabolism in diverse environments - Thalassospira lucentensis.
KEGG pathway tlu01120

## Modules complete in this genome
  Ectoine biosynthesis, aspartate => ectoine (M00033)
  Pentose phosphate pathway, non-oxidative phase, fructose-6P => ribose-5P (M00007)
  Entner-Doudoroff pathway, glucose-6P => glyceraldehyde-3P + pyruvate (M00008)
  Assimilatory nitrate reduction, nitrate => ammonia (M00531)
  Phthalate degradation, phthalate => protocatechuate (M00623)
  CAM (Crassulacean acid metabolism), light (M00169)
  Ectoine degradation, ectoine => aspartate (M00919)

## Related pathways
  Glycolysis / Gluconeogenesis; Citrate cycle (TCA cycle); Pentose phosphate pathway; Fructose and mannose metabolism; Ascorbate and aldarate metabolism; Purine metabolism; Glycine, serine and threonine metabolism; Lysine biosynthesis; Lysine degradation; Tyrosine metabolism; Phenylalanine metabolism; Chlorocyclohexane and chlorobenzene degradation; Benzoate degradation; Fluorobenzoate degradation; Phosphonate and phosphinate metabolism; Inositol phosphate metabolism; Pyruvate metabolism; Dioxin degradation; Xylene degradation; Toluene degradation; Polycyclic aromatic hydrocarbon degradation; Chloroalkane and chloroalkene degradation; Naphthalene degradation; Aminobenzoate degradation; Glyoxylate and dicarboxylate metabolism; Nitrotoluene degradation; Styrene degradation; Methane metabolism; Carbon fixation by Calvin cycle; Other carbon fixation pathways; Vitamin B6 metabolism; Nicotinate and nicotinamide metabolism; Atrazine degradation; Pinene, camphor and geraniol degradation; Nitrogen metabolism; Sulfur metabolism; Caprolactam degradation
